Path2Models BMID000000142035: Reactions with no subsystem (part 5 of 5)
Organism: Cellulosilyticum lentocellum (strain ATCC 49066 / DSM 5427 / NCIMB 11756 / RHM5)
659 reactions and 495 genes.

533. MNXR22800_i
   2 a biotinylated [BCCP monomer] <-> a biotinylated [BCCP dimer]  (intracellular)

534. MNXR1047_i, EC 1.11.1.6
   2 H2O + acetaldehyde <-> hydrogen peroxide + ethanol  (intracellular)
   Genes: MetaCyc_GIWK_197_MONOMER or MetaCyc_GIWK_2768_MONOMER

535. MNXR23435_i, EC 3.1.3.1
   ethanol + phosphate <-> ethyl phosphate(2-) + H2O  (intracellular)
   Genes: MetaCyc_GIWK_4009_MONOMER

536. MNXR63856_i
   sn-glycerol 1-phosphate(2-) + a diacylglycerol prolipoprotein <-> a prolipoprotein + sn-glycerol 3-phosphate(2-)  (intracellular)
   Genes: MetaCyc_GIWK_2448_MONOMER or MetaCyc_GIWK_3360_MONOMER

537. MNXR14429_i, EC 3.1.3.2, 3.6.1.29, 3.6.1.5
   H(+) + 2 H(+) + UMP(2-) + 2 phosphate <-> UTP (3-) + 2 H2O  (intracellular)

538. MNXR52112_i, EC 1.3.5.4
   succinate(2-) + a menaquinone <-> a menaquinol + fumarate(2-)  (intracellular)
   Genes: MetaCyc_GIWK_62_MONOMER

539. MNXR63934_i, EC 1.3.5.3
   protoporphyrinogen(2-) + 3 a menaquinone <-> 3 a menaquinol + Protoporphyrin  (intracellular)

540. MNXR22505_i, EC 4.3.2.1
   L-canavanine + fumarate(2-) <-> canavaninosuccinate  (intracellular)
   Genes: MetaCyc_GIWK_2583_MONOMER

541. MNXR57496_i, EC 1.11.1.11
   H(+) + ascorbate + L-dehydroascorbate <-> 2 Ascorbate radical  (intracellular)

542. MNXR56782_i, EC 1.11.1.11
   2 H2O + 2 Ascorbate radical <-> 2 H(+) + 2 ascorbate + hydrogen peroxide  (intracellular)

543. MNXR22154_i, EC 1.11.1.11
   H(+) + 2 ascorbate + hydrogen peroxide <-> ascorbate + 2 H2O + L-dehydroascorbate  (intracellular)

544. MNXR22392_i
   H(+) + H2O + L-dehydroascorbate <-> dehydroascorbate (bicyclic form)  (intracellular)

545. MNXR22397_i
   3 H(+) + cyclic-2,3-O-oxalyl-L-threonate <-> dehydroascorbate (bicyclic form)  (intracellular)

546. MNXR22391_i
   H(+) + 2,3-diketogulonate <-> dehydroascorbate (bicyclic form)  (intracellular)

547. MNXR22393_i
   3 H(+) + L-threonate + oxalate(2-) <-> hydrogen peroxide + dehydroascorbate (bicyclic form)  (intracellular)

548. citrate hydroxymutase (MNXR30608_i), EC 4.2.1.3
   isocitrate(3-) <-> citrate  (intracellular)
   Genes: Clole_3688

549. 3-isopropylmalate dehydratase (MNXR6217_i), EC 4.2.1.33
   (2S)-2-isopropylmalate(2-) <-> (2R,3S)-3-isopropylmalate(2-)  (intracellular)
   Genes: Clole_2852 or MetaCyc_GIWK_3832_MONOMER

550. MNXR63871_i
   ADP + single-stranded DNA + phosphate <-> a supercoiled duplex DNA + ATP  (intracellular)
   Genes: MetaCyc_GIWK_126_MONOMER or MetaCyc_GIWK_277_MONOMER or MetaCyc_GIWK_1161_MONOMER or MetaCyc_GIWK_1763_MONOMER or MetaCyc_GIWK_1890_MONOMER or MetaCyc_GIWK_2296_MONOMER or MetaCyc_GIWK_3102_MONOMER or MetaCyc_GIWK_3300_MONOMER

551. MNXR24194_i, EC 5.99.1.-
   a DNA segment <-> a DNA segment in reverse orientation  (intracellular)
   Genes: MetaCyc_GIWK_2916_MONOMER or MetaCyc_GIWK_3290_MONOMER

552. MNXR24206_i, EC 2.7.7.-
   an insertion sequence element IS30 <-> an insertion sequence IS30 with integrated transposon  (intracellular)
   Genes: MetaCyc_GIWK_2055_MONOMER

553. MNXR61729_i, EC 3.2.1.89
   H2O + a plant arabinogalactan type I <-> a galactotetraose  (intracellular)
   Genes: MetaCyc_GIWK_763_MONOMER

554. MNXR19875_i, EC 3.4.21.116
   a SpoIVB peptidase Precursor <-> a SpoIVB peptidase  (intracellular)
   Genes: MetaCyc_GIWK_1859_MONOMER

555. MNXR20792_i
   (S)-4,5-dihydroxypentane-2,3-dione <-> (2S,4S)-2-methyl-2,4-dihydroxydihydrofuran-3-one  (intracellular)

556. MNXR20794_i
   H2O + (2S,4S)-2-methyl-2,4-dihydroxydihydrofuran-3-one <-> (2S,4S)-2-methyl-2,3,3,4-tetrahydroxytetrahydrofuran  (intracellular)

557. MNXR63002_i
   2-Hydroxy-2,4-pentadienoate <-> (3Z)-2-oxopent-3-enoate  (intracellular)

558. MNXR62124_i
   (S)-4,5-dihydroxypentane-2,3-dione <-> (2R,4S)-2-methyl-2,4-dihydroxydihydrofuran-3-one  (intracellular)

559. MNXR62125_i
   H2O + (2R,4S)-2-methyl-2,4-dihydroxydihydrofuran-3-one <-> (2R,4S)-2-methyltetrahydrofuran-2,3,3,4-tetrol  (intracellular)

560. MNXR36807_i, EC 2.6.1.50
   1-ammonio-1-deoxy-scyllo-inositol + 2-oxoglutaramate <-> L-glutamine zwitterion + 2D-2,3,5/4,6-pentahydroxycyclohexanone  (intracellular)
   Genes: MetaCyc_GIWK_3946_MONOMER or MetaCyc_GIWK_3957_MONOMER

561. MNXR22400_i
   cyclic- 3,4-O-oxalyl-L-threonate <-> cyclic-2,3-O-oxalyl-L-threonate  (intracellular)

562. MNXR22398_i
   2,3-diketogulonate <-> 2-carboxy-L-xylonolactone  (intracellular)

563. MNXR22399_i
   H2O + 2-carboxy-L-xylonolactone <-> H(+) + 2-carboxy-L-threo-pentonate  (intracellular)

564. MNXR24544_i, EC 2.3.1.-
   a (R)-3-hydroxylignoceroyl-[acp] <-> a trans-tetracos-2-enoyl-[acp] + H2O  (intracellular)

565. MNXR24494_i, EC 2.3.1.-
   a (R)-3-hydroxyarachidoyl-[acp] <-> a trans-eicos-2-enoyl-[acp] + H2O  (intracellular)

566. MNXR19366_i, EC 2.3.1.100
   CoA + O-palmitoyl-[myelin proteolipid] <-> MNXM19499_i + palmitoyl-CoA  (intracellular)
   Genes: MetaCyc_GIWK_4168_MONOMER

567. MNXR20666_i, EC 3.1.3.48
   H2O + a protein-L-tyrosine phosphate <-> a [protein]-L-tyrosine + phosphate  (intracellular)
   Genes: MetaCyc_GIWK_318_MONOMER or MetaCyc_GIWK_1761_MONOMER

568. MNXR20567_i, EC 2.7.1.59
   H(+) + N-acetyl-D-glucosamine 6-phosphate + ADP <-> N-acetyl-beta-D-glucosamine + ATP  (intracellular)
   Genes: MetaCyc_GIWK_1753_MONOMER

569. beta-Lactamhydrolase (MNXR37040_i), EC 3.5.2.6
   beta-lactam + H2O <-> a substituted β-amino acid  (intracellular)
   Genes: MetaCyc_GIWK_94_MONOMER or MetaCyc_GIWK_337_MONOMER or MetaCyc_GIWK_389_MONOMER or MetaCyc_GIWK_1906_MONOMER or MetaCyc_GIWK_2132_MONOMER or MetaCyc_GIWK_2653_MONOMER or MetaCyc_GIWK_3355_MONOMER or MetaCyc_GIWK_3444_MONOMER or MetaCyc_GIWK_4158_MONOMER or MetaCyc_GIWK_4249_MONOMER or MetaCyc_GIWK_4331_MONOMER or MetaCyc_GIWK_3010_MONOMER

570. MNXR10991_i, EC 3.5.2.2
   H(+) + N-carbamoylglycine <-> hydantoin + H2O  (intracellular)
   Genes: MetaCyc_GIWK_608_MONOMER

571. MNXR61980_i, EC 2.3.1.46
   CoA + O-succinyl-L-homoserinate(1-) <-> L-homoserine zwitterion + succinyl-CoA  (intracellular)
   Genes: MetaCyc_GIWK_2996_MONOMER

572. MNXR61477_i, EC 3.8.1.10, 3.8.1.2
   H2O + an (S)-2-haloacid <-> (R)-2-hydroxyacid + halide  (intracellular)
   Genes: MetaCyc_GIWK_3245_MONOMER or MetaCyc_GIWK_4101_MONOMER

573. MNXR23438_i
   H2O + 7H-purine <-> 2 H(+) + 8-hydroxypurine  (intracellular)

574. MNXR23439_i
   H2O + 8-hydroxypurine <-> 6,8-dihydroxypurine  (intracellular)

575. MNXR23436_i
   H2O + hypoxanthine <-> 6,8-dihydroxypurine  (intracellular)

576. MNXR63612_i
   H2O + 6,8-dihydroxypurine <-> 4 H(+) + urate  (intracellular)

577. MNXR22021_i, EC 3.1.1.1
   H2O + salicyl-6-hydroxy-2-cyclohexene-on-oyl <-> H(+) + salicyl alcohol + 6-hydroxy-2-cyclohexen-one-carboxylate  (intracellular)
   Genes: MetaCyc_GIWK_3990_MONOMER

578. MNXR22022_i, EC 3.1.1.1
   H2O + benzyl-6-hydroxy-2-cyclohexene-on-oyl <-> H(+) + benzyl alcohol + 6-hydroxy-2-cyclohexen-one-carboxylate  (intracellular)
   Genes: MetaCyc_GIWK_3990_MONOMER

579. MNXR49579_i, EC 3.2.1.-
   H2O + xyloglucan <-> a xyloglucan cellotetraose  (intracellular)
   Genes: MetaCyc_GIWK_3804_MONOMER

580. 4-hydroxy-3-methoxycinnamoyl-sugar hydrolase (MNXR60385_i), EC 3.1.1.73
   2 H(+) + Polysaccharide + ferulate <-> feruloyl-polysaccharide + H2O  (intracellular)
   Genes: MetaCyc_GIWK_582_MONOMER

581. MNXR62578_i, EC 3.2.1.-
   maltotetraose <-> cellulose + H2O  (intracellular)
   Genes: MetaCyc_GIWK_3811_MONOMER

582. MNXR49662_i, EC 3.2.1.4
   cellodextrin <-> cellulose + H2O  (intracellular)
   Genes: MetaCyc_GIWK_301_MONOMER or MetaCyc_GIWK_591_MONOMER or MetaCyc_GIWK_761_MONOMER or MetaCyc_GIWK_1086_MONOMER or MetaCyc_GIWK_1173_MONOMER or MetaCyc_GIWK_1266_MONOMER or MetaCyc_GIWK_1744_MONOMER or MetaCyc_GIWK_1767_MONOMER or MetaCyc_GIWK_1869_MONOMER or MetaCyc_GIWK_2710_MONOMER or MetaCyc_GIWK_2789_MONOMER or MetaCyc_GIWK_2957_MONOMER or MetaCyc_GIWK_2977_MONOMER or MetaCyc_GIWK_3862_MONOMER or MetaCyc_GIWK_4121_MONOMER or MetaCyc_GIWK_4125_MONOMER or MetaCyc_GIWK_4132_MONOMER or MetaCyc_GIWK_546_MONOMER or MetaCyc_GIWK_751_MONOMER or MetaCyc_GIWK_777_MONOMER or MetaCyc_GIWK_2027_MONOMER or MetaCyc_GIWK_3811_MONOMER or MetaCyc_GIWK_4120_MONOMER

583. MNXR64194_i, EC 2.4.1.52
   a prenyl-P-P-GlcNAc-ManNAc-P-Gro-(P-Gro)m-(Glc)n + UDP <-> a prenyl-P-P-GlcNAc-ManNAc-P-Gro-(P-Gro)n + UDP-D-glucose(2-)  (intracellular)

584. MNXR24798_i, EC 2.7.8.12
   a prenyl-P-P-GlcNAc-ManNAc-P-Gro-(P-Gro)n + CDP-glycerol(2-) <-> a prenyl-P-P-GlcNAc-ManNAc-P-Gro-(P-Gro)n + CMP  (intracellular)

585. MNXR64193_i, EC 2.7.8.-
   H(+) + 6-O-(1-glycerylphosphonato)-N-acetyl-beta-D-mannosaminyl-(1->4)-N-acetyl-beta-D-glucosaminyl undecaprenyl diphosphate + CMP <-> N-acetyl-beta-D-mannosaminyl-(1->4)-N-acetyl-D-glucosaminyl undecaprenyl diphosphate + CDP-glycerol(2-)  (intracellular)

586. UDP-N-acetyl-D-mannosamine:N-acetyl-beta-D-glucosaminyldiphosphoundecaprenol beta-1,4-N-acetylmannosaminyltransferase (MNXR56891_i), EC 2.4.1.187
   H(+) + UDP + N-acetyl-beta-D-mannosaminyl-(1->4)-N-acetyl-D-glucosaminyl undecaprenyl diphosphate <-> N-acetyl-D-glucosaminyldiphospho-ditrans,octacis-undecaprenol + UDP-N-acetyl-alpha-D-mannosamine  (intracellular)
   Genes: MetaCyc_GIWK_3644_MONOMER

587. UDP-N-acetyl-D-glucosamine:undecaprenyl-phosphate N-acetyl-D-glucosamine phosphotransferase (MNXR39721_i), EC 2.7.8.33
   UDP-N-acetyl-alpha-D-glucosamine(2-) + ditrans,octacis-undecaprenyl phosphate <-> N-acetyl-D-glucosaminyldiphospho-ditrans,octacis-undecaprenol + UMP(2-)  (intracellular)
   Genes: MetaCyc_GIWK_3829_MONOMER

588. MNXR61617_i, EC 2.7.8.6
   UMP(2-) + α-D-galactosyl-diphosphoundecaprenol <-> ditrans,octacis-undecaprenyl phosphate + UDP-alpha-D-galactose  (intracellular)
   Genes: MetaCyc_GIWK_3963_MONOMER

589. MNXR64195_i, EC 2.7.8.-
   a prenyl-P-P-GlcNAc-ManNAc-P-Gro-(P-Gro)m-(Glc)n + peptidoglycan <-> a peptidoglycan-P-GlcNAc-ManNAc-P-Gro-(P-Gro)m(Glc)n + ditrans,octacis-undecaprenyl phosphate  (intracellular)

590. MNXR37391_i, EC 2.7.8.13
   ditrans,octacis-undecaprenyl phosphate + UDP-N-acetylmuramoyl-L-alanyl-γ-D-glutamyl-L-lysyl-D-alanine <-> N-acetylmuramoyl-L-alanyl-γ-D-glutamyl-L-lysyl- D-alanyl-diphosphoundecaprenol + UMP(2-)  (intracellular)
   Genes: MetaCyc_GIWK_2439_MONOMER

591. MNXR62354_i, EC 2.4.1.227
   H(+) + N-acetylmuramoyl-L-alanyl-D-glutamyl-L-lysyl-D-alanine-diphosphoundecaprenyl-N-acetylglucosamine + UDP <-> N-acetylmuramoyl-L-alanyl-γ-D-glutamyl-L-lysyl- D-alanyl-diphosphoundecaprenol + UDP-N-acetyl-alpha-D-glucosamine(2-)  (intracellular)
   Genes: MetaCyc_GIWK_1123_MONOMER

592. MNXR62270_i, EC 2.4.1.227
   H(+) + N-acetylglucosamine--N-acetylmuramyl-(pentapeptide) pyrophosphoryl-decaprenol + UDP <-> N-acetylmuramoyl-pentapeptide-diphospho-decaprenol + UDP-N-acetyl-alpha-D-glucosamine(2-)  (intracellular)
   Genes: MetaCyc_GIWK_1123_MONOMER

593. MNXR62269_i, EC 2.7.8.-
   UDP-N-acetylmuramoyl-L-alanyl-D-glutamyl-6-carboxy-L-lysyl-D-alanyl-D-alanine + trans,octacis-decaprenyl phosphate <-> N-acetylmuramoyl-pentapeptide-diphospho-decaprenol + UMP(2-)  (intracellular)
   Genes: MetaCyc_GIWK_2439_MONOMER

594. RXN-14025
   UMP(2-) + H2O <-> uridine + phosphate  (intracellular)
   Genes: MetaCyc_GIWK_3365_MONOMER or MetaCyc_GIWK_2718_MONOMER

595. MNXR36198_i, EC 2.7.8.13
   UDP-N-acetylmuramoyl-L-alanyl-gamma-D-glutamyl-L-lysyl-D-alanyl-D-alanine(3-) + ditrans,octacis-undecaprenyl phosphate <-> undecaprenyldiphosphonato-N-acetylmuramoyl-L-alanyl-D-gamma-glutamyl-L-lysyl-D-alanyl-D-alanine + UMP(2-)  (intracellular)
   Genes: MetaCyc_GIWK_2439_MONOMER

596. MNXR63873_i, EC 2.7.7.-
   single-stranded DNA <-> a short RNA Segment  (intracellular)
   Genes: MetaCyc_GIWK_2462_MONOMER or MetaCyc_GIWK_3885_MONOMER

597. MNXR63859_i, EC 3.1.11.5
   double-stranded DNA <-> a 5'-phosphooligonucleotide  (intracellular)
   Genes: MetaCyc_GIWK_3149_MONOMER or MetaCyc_GIWK_3745_MONOMER

598. RXN-14026
   CMP + H2O <-> cytidine + phosphate  (intracellular)
   Genes: MetaCyc_GIWK_3365_MONOMER or MetaCyc_GIWK_2718_MONOMER

599. MNXR19648_i, EC 3.1.21.2
   an AP(apurinic or apyrimidinic) site created by glycosylic bond cleavage <-> AP site removed from DNA  (intracellular)
   Genes: MetaCyc_GIWK_3650_MONOMER

600. MNXR62102_i, EC 2.5.1.17
   ATP + cob(I)yrinate a,c-diamide <-> adenosylcob(III)yrinate a,c-diamide + triphosphate(4-)  (intracellular)
   Genes: MetaCyc_GIWK_3071_MONOMER

601. aryl-sulfate sulfohydrolase (MNXR59230_i), EC 3.1.6.1
   H(+) + phenol + sulfate <-> aryl sulfate + H2O  (intracellular)
   Genes: MetaCyc_GIWK_3209_MONOMER or MetaCyc_GIWK_3718_MONOMER or MetaCyc_GIWK_3724_MONOMER

602. MNXR2850_i, EC 5.3.1.12
   D-galacturonate <-> D-tagaturonate  (intracellular)
   Genes: MetaCyc_GIWK_1312_MONOMER

603. MNXR55552_i, EC 2.7.6.5
   H(+) + guanosine 3',5'-bis(diphosphate) + AMP <-> ATP + GDP(2-)  (intracellular)
   Genes: MetaCyc_GIWK_2655_MONOMER

604. MNXR63988_i, EC 1.17.4.-
   H2O + dGDP + an oxidized NrdH glutaredoxin-like protein <-> GDP(2-) + a reduced NrdH glutaredoxin-like protein  (intracellular)

605. MNXR62119_i, EC 1.17.4.-
   CDP + an oxidized NrdH glutaredoxin-like protein <-> H2O + dCDP + a reduced NrdH glutaredoxin-like protein  (intracellular)

606. MNXR63986_i, EC 1.17.4.-
   UDP + a reduced NrdH glutaredoxin-like protein <-> H2O + dUDP + an oxidized NrdH glutaredoxin-like protein  (intracellular)

607. MNXR63987_i, EC 1.17.4.-
   H2O + dADP + an oxidized NrdH glutaredoxin-like protein <-> ADP + a reduced NrdH glutaredoxin-like protein  (intracellular)

608. MNXR48354_i, EC 5.4.99.12
   a tRNA pseudouridine38-40 <-> a tRNA uridine38-40  (intracellular)
   Genes: MetaCyc_GIWK_2522_MONOMER or MetaCyc_GIWK_3656_MONOMER or MetaCyc_GIWK_1772_MONOMER or MetaCyc_GIWK_3604_MONOMER

609. MNXR32942_i, EC 5.3.1.5
   aldehydo-D-xylose <-> D-xylulose  (intracellular)
   Genes: MetaCyc_GIWK_38_MONOMER

610. MNXR5372_i, EC 2.7.1.17
   H(+) + D-xylulose 5-phosphate(2-) + ADP <-> ATP + D-xylulose  (intracellular)
   Genes: MetaCyc_GIWK_37_MONOMER

611. MNXR61689_i, EC 3.2.1.14
   H2O + chitin <-> chitodextrin  (intracellular)
   Genes: MetaCyc_GIWK_313_MONOMER

612. MNXR62644_i, EC 3.2.1.14
   H2O + chitodextrin <-> beta-D-GlcpNAc-(1->4)-beta-D-GlcpNAc-(1->4)-beta-D-GlcpNAc  (intracellular)
   Genes: MetaCyc_GIWK_313_MONOMER

613. MNXR62643_i, EC 3.2.1.14
   H2O + chitodextrin <-> N,N'-diacetylchitobiose  (intracellular)
   Genes: MetaCyc_GIWK_313_MONOMER

614. MNXR37580_i, EC 3.2.1.-
   H2O + chitin <-> N,N'-diacetylchitobiose  (intracellular)
   Genes: MetaCyc_GIWK_313_MONOMER

615. MNXR49336_i, EC 5.2.1.8
   peptidylproline (ω = 180) <-> peptidylproline (ω = 0)  (intracellular)
   Genes: MetaCyc_GIWK_1189_MONOMER or MetaCyc_GIWK_1700_MONOMER or MetaCyc_GIWK_1779_MONOMER or MetaCyc_GIWK_2016_MONOMER or MetaCyc_GIWK_2496_MONOMER or MetaCyc_GIWK_548_MONOMER or MetaCyc_GIWK_2498_MONOMER or MetaCyc_GIWK_3564_MONOMER

616. MNXR24228_i, EC 3.5.1.28
   GlcNAc-1,6-anhMurNAc-L-Ala-γ-D-Glu-DAP-D-Ala + H2O <-> N-acetyl-β-D-glucosamine(anhydrous)-N-acetylmuramate + L-alanyl-gamma-D-glutamyl-meso-diaminopimelate-D-alanine  (intracellular)
   Genes: MetaCyc_GIWK_358_MONOMER or MetaCyc_GIWK_830_MONOMER or MetaCyc_GIWK_911_MONOMER or MetaCyc_GIWK_1062_MONOMER or MetaCyc_GIWK_2939_MONOMER

617. MNXR61727_i, EC 3.2.1.8
   H2O + a (1→4)-β-D-xylan <-> xylotetraose  (intracellular)
   Genes: MetaCyc_GIWK_582_MONOMER or MetaCyc_GIWK_639_MONOMER or MetaCyc_GIWK_2978_MONOMER or MetaCyc_GIWK_3558_MONOMER

618. MNXR61705_i, EC 3.2.1.37
   H2O + xylotetraose <-> beta-D-xylose  (intracellular)
   Genes: MetaCyc_GIWK_1379_MONOMER

619. MNXR21182_i
   4 H2O + 2 a peptidoglycan dimer (mycobacteria) <-> H(+) + a peptidoglycan with D,D cross-links (mycobacteria) + 4 D-alanine zwitterion + ω, mono-trans,octa-cis-decaprenyl diphosphate  (intracellular)
   Genes: MetaCyc_GIWK_2301_MONOMER

620. MNXR21372_i, EC 2.4.1.-
   H(+) + ω, mono-trans,octa-cis-decaprenyl diphosphate + a peptidoglycan dimer (mycobacteria) <-> 2 N-acetylglucosamine--N-acetylmuramyl-(pentapeptide) pyrophosphoryl-decaprenol  (intracellular)
   Genes: MetaCyc_GIWK_2301_MONOMER

621. MNXR21181_i
   4 H2O + 2 a peptidoglycan dimer (mycobacteria) <-> H(+) + a peptidoglycan with L,D cross-links (mycobacteria) + 4 D-alanine zwitterion + ω, mono-trans,octa-cis-decaprenyl diphosphate  (intracellular)

622. MNXR62356_i, EC 3.4.16.-
   H(+) + a peptidoglycan tetramer with L,D cross-links (L-lys-D-Asn-L-Lys) + 4 D-alanine zwitterion + Undecaprenyl diphosphate <-> 2 a peptidoglycan dimer (tetrapeptide) + 3 H2O  (intracellular)
   Genes: MetaCyc_GIWK_4049_MONOMER

623. MNXR35070_i, EC 3.4.17.14
   D-alanine zwitterion + UDP-N-acetylmuramoyl-L-alanyl-γ-D-glutamyl-L-lysyl-D-alanine <-> UDP-N-acetylmuramoyl-L-alanyl-gamma-D-glutamyl-L-lysyl-D-alanyl-D-alanine(3-) + H2O  (intracellular)

624. MNXR26369_i, EC 6.3.2.10
   H(+) + UDP-N-acetylmuramoyl-L-alanyl-gamma-D-glutamyl-L-lysyl-D-alanyl-D-alanine(3-) + ADP + phosphate <-> ATP + D-alanyl-D-alanine + UDP-N-acetylmuramoyl-L-alanyl-D-gamma-glutamyl-L-lysine(3-)  (intracellular)
   Genes: MetaCyc_GIWK_2440_MONOMER

625. MNXR62358_i, EC 3.4.16.4
   H(+) + a peptidoglycan with D,D cross-link (E. faecium) + 4 D-alanine zwitterion + Undecaprenyl diphosphate <-> 2 a peptidoglycan dimer (E. faeciums) + 3 H2O  (intracellular)
   Genes: MetaCyc_GIWK_925_MONOMER or MetaCyc_GIWK_2221_MONOMER or MetaCyc_GIWK_2271_MONOMER or MetaCyc_GIWK_2379_MONOMER or MetaCyc_GIWK_2382_MONOMER or MetaCyc_GIWK_4065_MONOMER

626. MNXR62357_i, EC 2.4.1.129
   H(+) + a peptidoglycan dimer (E. faeciums) + Undecaprenyl diphosphate <-> 2 N-acetylmuramoyl-L-alanyl-D-isoglutaminyl-N-(β-D-asparaginyl)-L-lysyl-D-alanyl-D-alanine-diphosphoundecaprenyl-N-acetylglucosamine  (intracellular)
   Genes: MetaCyc_GIWK_1374_MONOMER or MetaCyc_GIWK_1641_MONOMER or MetaCyc_GIWK_2301_MONOMER or MetaCyc_GIWK_2442_MONOMER or MetaCyc_GIWK_2443_MONOMER

627. MNXR62348_i, EC 3.4.16.4
   a peptidoglycan dimer (meso-diaminopimelate containing) + 2 H2O <-> a peptidoglycan with D,D cross-links (meso-diaminopimelate containing) + 2 D-alanine zwitterion + Undecaprenyl diphosphate  (intracellular)
   Genes: MetaCyc_GIWK_925_MONOMER or MetaCyc_GIWK_2221_MONOMER or MetaCyc_GIWK_2271_MONOMER or MetaCyc_GIWK_2379_MONOMER or MetaCyc_GIWK_2382_MONOMER or MetaCyc_GIWK_4065_MONOMER

628. MNXR62278_i, EC 3.4.16.4
   H(+) + a peptidoglycan with D,D cross-link (S. aureus) + 4 D-alanine zwitterion + Undecaprenyl diphosphate <-> 2 a peptidoglycan dimer (S. aureus) + 3 H2O  (intracellular)
   Genes: MetaCyc_GIWK_925_MONOMER or MetaCyc_GIWK_2221_MONOMER or MetaCyc_GIWK_2271_MONOMER or MetaCyc_GIWK_2379_MONOMER or MetaCyc_GIWK_2382_MONOMER or MetaCyc_GIWK_4065_MONOMER

629. MNXR62347_i, EC 2.4.1.129
   H(+) + a peptidoglycan dimer (S. aureus) + Undecaprenyl diphosphate <-> 2 undecaprenyldiphospho-N-acetyl-(N-acetylglucosaminyl)muramoyl-L-alanyl-D-isoglutaminyl-(glycyl)5-L-lysyl-D-alanyl-D-alanine  (intracellular)
   Genes: MetaCyc_GIWK_1374_MONOMER or MetaCyc_GIWK_1641_MONOMER or MetaCyc_GIWK_2301_MONOMER or MetaCyc_GIWK_2442_MONOMER or MetaCyc_GIWK_2443_MONOMER

630. MNXR19851_i, EC 3.4.16.4
   D-alanine zwitterion + a N-acetylglucosamine--N-acetylmuramyl-(tetrapeptide) pyrophosphoryl-undecaprenol <-> a lipid II + H2O  (intracellular)
   Genes: MetaCyc_GIWK_925_MONOMER or MetaCyc_GIWK_2221_MONOMER or MetaCyc_GIWK_2271_MONOMER or MetaCyc_GIWK_2379_MONOMER or MetaCyc_GIWK_2382_MONOMER or MetaCyc_GIWK_4065_MONOMER

631. MNXR61525_i, EC 2.4.1.129
   undecaprenyldiphosphonato-N-acetyl-(N-acetylglucosaminyl)muramoyl-L-alanyl-gamma-D-glutamyl-L-lysyl-D-alanyl-D-alanine + peptidoglycan <-> peptidoglycan + Undecaprenyl diphosphate  (intracellular)
   Genes: MetaCyc_GIWK_1374_MONOMER or MetaCyc_GIWK_1641_MONOMER or MetaCyc_GIWK_2301_MONOMER or MetaCyc_GIWK_2442_MONOMER or MetaCyc_GIWK_2443_MONOMER

632. MNXR63920_i, EC 2.4.1.129
   H(+) + a peptidoglycan dimer (meso-diaminopimelate containing) + Undecaprenyl diphosphate <-> 2 N-acetylmuramoyl-L-alanyl-D-glutamyl-meso-2,6-diaminopimelyl-D-alanyl-D-alanine-diphosphoundecaprenyl-N-acetylglucosamine  (intracellular)
   Genes: MetaCyc_GIWK_1374_MONOMER or MetaCyc_GIWK_1641_MONOMER or MetaCyc_GIWK_2301_MONOMER or MetaCyc_GIWK_2442_MONOMER or MetaCyc_GIWK_2443_MONOMER

633. MNXR61838_i, EC 5.99.1.3
   ATP + double-stranded DNA <-> a negatively supercoiled DNA + ADP + phosphate  (intracellular)
   Genes: MetaCyc_GIWK_3633_MONOMER or MetaCyc_GIWK_5_MONOMER or MetaCyc_GIWK_6_MONOMER or MetaCyc_GIWK_2494_MONOMER or MetaCyc_GIWK_2495_MONOMER

634. MNXR20040_i, EC 5.99.1.2
   a negatively supercoiled DNA <-> a relaxed DNA  (intracellular)
   Genes: MetaCyc_GIWK_2041_MONOMER or MetaCyc_GIWK_2427_MONOMER or MetaCyc_GIWK_2982_MONOMER

635. MNXR61726_i, EC 3.2.1.78
   H2O + mannan <-> mannotetraose  (intracellular)
   Genes: MetaCyc_GIWK_1735_MONOMER or MetaCyc_GIWK_3499_MONOMER

636. MNXR20028_i, EC 4.2.99.18
   a 3'-terminal unsaturated sugar + a 5'-phosphopolynucleotide <-> a DNA containing abasic site  (intracellular)
   Genes: MetaCyc_GIWK_442_MONOMER or MetaCyc_GIWK_1348_MONOMER or MetaCyc_GIWK_2293_MONOMER or MetaCyc_GIWK_3459_MONOMER

637. MNXR24138_i, EC 4.2.99.18
   a DNA containing a apyrimidinic site <-> a damaged DNA pyrimidine  (intracellular)
   Genes: MetaCyc_GIWK_442_MONOMER or MetaCyc_GIWK_1348_MONOMER or MetaCyc_GIWK_2293_MONOMER or MetaCyc_GIWK_3459_MONOMER

638. MNXR19809_i, EC 3.2.1.99
   a (1->5)-α-L-arabinan oligosaccharide <-> an L-arabinan + H2O  (intracellular)

639. MNXR61714_i, EC 3.2.1.55
   H2O + a (1->5)-α-L-arabinan oligosaccharide <-> beta-L-arabinofuranose  (intracellular)
   Genes: MetaCyc_GIWK_619_MONOMER or MetaCyc_GIWK_592_MONOMER or MetaCyc_GIWK_4091_MONOMER

640. MNXR37551_i, EC 3.2.1.136
   H2O + glucuronoxylan <-> a glucuronoxylan oligosaccharide  (intracellular)
   Genes: MetaCyc_GIWK_4090_MONOMER

641. MNXR19729_i, EC 3.2.1.136
   glucuronoarabinoxylans + H2O <-> a glucuronoarabinoxylan oligosaccharide  (intracellular)
   Genes: MetaCyc_GIWK_4090_MONOMER

642. MNXR20180_i, EC 1.3.8.1
   crotonoyl-CoA(4-) + a reduced electron-transfer flavoprotein <-> an oxidized electron-transfer flavoprotein + butanoyl-CoA  (intracellular)

643. MNXR61623_i, EC 2.8.3.9
   acetoacetate + butanoyl-CoA <-> butyrate + acetoacetyl-CoA  (intracellular)

644. MNXR9339_i, EC 3.1.3.73
   H2O + adenosylcobalamin 5'-phosphate <-> adenosylcobalamin + phosphate  (intracellular)
   Genes: MetaCyc_GIWK_1911_MONOMER

645. MNXR2316_i, EC 6.3.3.2
   (6R)-5,10-methenyltetrahydrofolate + ADP + phosphate <-> (6S)-5-formyltetrahydrofolate(2-) + ATP  (intracellular)

646. MNXR20037_i, EC 5.3.3.14
   a cis-Δ3-decenoyl-[acp] <-> a trans-Δ2-decenoyl-[acp]  (intracellular)

647. MNXR11325_i, EC 2.7.8.26
   H(+) + GMP(3-) + adenosylcobalamin 5'-phosphate <-> adenosylcobinamide-GDP + alpha-ribazole 5'-phosphate(2-)  (intracellular)
   Genes: MetaCyc_GIWK_3560_MONOMER

648. MNXR5448_i, EC 2.7.1.16
   H(+) + ADP + L-ribulose 5-phosphate(2-) <-> ATP + L-ribulose  (intracellular)

649. MNXR5440_i, EC 5.3.1.4
   L-ribulose <-> L-arabinopyranose  (intracellular)
   Genes: MetaCyc_GIWK_565_MONOMER

650. MNXR61873_i, EC 3.1.1.29
   H2O + N-substituted aminoacyl-tRNA <-> an N-substituted amino acid + polynucleotide  (intracellular)
   Genes: MetaCyc_GIWK_1187_MONOMER

651. MNXR62606_i, EC 3.1.1.29
   H2O + Asn-tRNA(Asn) <-> 2 H(+) + L-asparagine zwitterion + tRNA(Asn)  (intracellular)
   Genes: MetaCyc_GIWK_1187_MONOMER

652. MNXR20571_i, EC 5.1.3.8
   an N-acyl-D-mannosamine <-> an N-acyl-D-glucosamine  (intracellular)
   Genes: MetaCyc_GIWK_3504_MONOMER

653. MNXR24324_i, EC 3.1.13.1
   AMP + RNase II substrate with no poly-A tail <-> RNase II poly-A substrate mRNA  (intracellular)
   Genes: MetaCyc_GIWK_3487_MONOMER

654. MNXR37688_i, EC 6.2.1.26
   ADP + phosphate + 4-(2'-carboxyphenyl)-4-oxobutyryl-CoA <-> CoA + 2-succinatobenzoate + ATP  (intracellular)
   Genes: MetaCyc_GIWK_3795_MONOMER or MetaCyc_GIWK_4024_MONOMER

655. MNXR19655_i, EC 3.1.22.4
   DNA combined with exogenous DNA to form a recombinational junction <-> resolution of recombinational junction formation of two intact strands  (intracellular)
   Genes: MetaCyc_GIWK_1900_MONOMER or MetaCyc_GIWK_2246_MONOMER

656. MNXR20822_i, EC 2.3.1.-
   a (R)-3-hydroxycerotoyl-[acp] <-> a trans-hexacos-2-enoyl-[acp] + H2O  (intracellular)

657. BIOMASS_REACTION
   glycine + L-tyrosine zwitterion + L-aspartate(1-) + L-lysinium(1+) + L-threonine zwitterion + L-isoleucine zwitterion + L-leucine zwitterion + L-valine zwitterion + L-argininium(1+) + L-asparagine zwitterion + glutamate(1-) + L-glutamine zwitterion + L-proline + L-histidine zwitterion + L-alanine zwitterion + L-serine + L-cysteine zwitterion + L-methionine zwitterion + L-phenylalanine + L-tryptophan zwitterion + AMP + GMP(3-) + CMP + UMP(2-) + dAMP + dGMP(2-) + dCMP(2-) + dTMP + glycogen + ATP -> ADP + phosphate + biomass  (biomass)

658. MNXR22498_i, EC 3.2.1.15
   H2O + a homogalacturonan <-> a homogalacturonan  (intracellular)
   Genes: MetaCyc_GIWK_1324_MONOMER

659. MNXR20759_i, EC 5.3.2.5
   H(+) + 5-(methylsulfanyl)-2,3-dioxopentyl phosphate(2-) <-> 5-(methylsulfanyl)-2,3-dioxopentyl phosphate(2-)  (intracellular)
   Genes: MetaCyc_GIWK_2816_MONOMER